Pseudomonas_E_iridis_S37_bc32_testmultiplegenomes (TheMEMOLab/SalmonMicrobialGenomeAtlas_SMGA): Galactose metabolism
Organism: an organism or community that the file does not name
7 reactions and 11 genes.

- D-Galactonate -> 2-Dehydro-3-deoxy-D-galactonate + H2O in the cytosol. galactonate dehydratase (EC 4.2.1.140, 4.2.1.6), encoded by Pseudomonas_E_iridis_S37_bc32__testmultiplegenomes.RAST.CDS.854.
- 2-Dehydro-3-deoxy-D-galactonate + ATP -> 2-Dehydro-3-deoxy-D-galactonate 6-phosphate + ADP + H+ in the cytosol. 2-dehydro-3-deoxygalactonokinase (EC 2.7.1.178, 2.7.1.58), encoded by Pseudomonas_E_iridis_S37_bc32__testmultiplegenomes.RAST.CDS.852.
- 2-Dehydro-3-deoxy-D-galactonate 6-phosphate <-> Glyceraldehyde 3-phosphate + Pyruvate in the cytosol. 2-dehydro-3-deoxy-6-phosphogalactonate aldolase (EC 4.1.2.21, 4.1.2.55), encoded by Pseudomonas_E_iridis_S37_bc32__testmultiplegenomes.RAST.CDS.853.
- D-Glucose 1-phosphate + H+ + UTP <-> Diphosphate + UDPglucose in the cytosol. UTP-Glucose-1-Phosphate Uridylyltransferase, encoded by Pseudomonas_E_iridis_S37_bc32__testmultiplegenomes.RAST.CDS.1860 or Pseudomonas_E_iridis_S37_bc32__testmultiplegenomes.RAST.CDS.1131.
- UDPglucose <-> UDP-D-galactose(2-) in the cytosol. UDPglucose 4-Epimerase (EC 5.1.3.2), encoded by Pseudomonas_E_iridis_S37_bc32__testmultiplegenomes.RAST.CDS.3405 or Pseudomonas_E_iridis_S37_bc32__testmultiplegenomes.RAST.CDS.5695 or Pseudomonas_E_iridis_S37_bc32__testmultiplegenomes.RAST.CDS.1132 or Pseudomonas_E_iridis_S37_bc32__testmultiplegenomes.RAST.CDS.917.
- H2O + Lactose -> D-Galactose + D-glucose in the cytosol. b-galactosidase (EC 3.2.1.108, 3.2.1.23), encoded by Pseudomonas_E_iridis_S37_bc32__testmultiplegenomes.RAST.CDS.6496.
- D-Galactose + NAD+ <-> gamma-D-Galactonolactone + H+ + NADH in the cytosol. D-Galactose:NAD+ 1-oxidoreductase, encoded by Pseudomonas_E_iridis_S37_bc32__testmultiplegenomes.RAST.CDS.2478.